KEGGModel (opencobra/cobratoolbox): Glycosaminoglycan degradation
Organism: an organism or community that the file does not name
21 reactions.
The model file names no subsystems; reactions are grouped by the subsystem or pathway that their identifiers have in BiGG, VMH, KEGG or MetaCyc, so a group may be only a fragment of its pathway.

1. keratan sulfate 1,4-beta-D-galactanohydrolase
   H2O <=> (Gal)3(GlcNAc)2(S)3  (cytosol)

2. R07806
   H2O + (Gal)3(GlcNAc)2(S)3 <=> so4 + (Gal)3(GlcNAc)2(S)2  (cytosol)

3. R07807_c
   H2O + (Gal)3(GlcNAc)2(S)2 <=> gal + (Gal)2(GlcNAc)2(S)2  (cytosol)

4. R07808
   H2O + (Gal)2(GlcNAc)2(S)2 <=> so4 + (Gal)2(GlcNAc)2(S)1  (cytosol)

5. R07809_c
   H2O + (Gal)2(GlcNAc)2(S)1 <=> N-Acetyl-D-galactosamine + (Gal)2(GlcNAc)1(S)1  (cytosol)

6. R07810_c
   H2O + (Gal)2(GlcNAc)2(S)2 <=> N-Acetyl-D-galactosamine + (Gal)2(GlcNAc)1(S)1  (cytosol)

7. R07812
   H2O + (GlcA)2(GlcN)1(GlcNAc)1(LIdoA)1(S)4 <=> so4 + (GlcA)2(GlcN)1(GlcNAc)1(LIdoA)1(S)3  (cytosol)

8. R07813
   H2O + (GlcA)2(GlcN)1(GlcNAc)1(LIdoA)1(S)3 <=> L-Iduronic acid + (GlcA)2(GlcN)1(GlcNAc)1(S)3  (cytosol)

9. R07822
   H2O + (GalNAc)2(GlcA)1(LIdoA)1(S)2 <=> L-Iduronic acid + (GalNAc)2(GlcA)1(S)2  (cytosol)

10. R07823
   H2O + (GalNAc)2(GlcA)1(S)2 <=> so4 + (GalNAc)2(GlcA)1(S)1  (cytosol)

11. R07824
   H2O + (GalNAc)2(GlcA)1(S)1 <=> GalNAc + Chondroitin 4-sulfate  (cytosol)

12. R07825
   H2O + (GalNAc)2(GlcA)1(S)2 <=> Chondroitin 4-sulfate + N-Acetylgalactosamine 4-sulfate  (cytosol)

13. R07814
   H2O + (GlcA)2(GlcN)1(GlcNAc)1(S)3 <=> so4 + (GlcA)2(GlcN)1(GlcNAc)1(S)2  (cytosol)

14. acetyl_CoA_heparan_alpha_D_glucosaminide_N_acetyltransferase
   Acetyl-CoA + (GlcA)2(GlcN)1(GlcNAc)1(S)2 <=> Coenzyme A + (GlcA)2(GlcNAc)2(S)2  (cytosol)

15. R07816_c
   H2O + (GlcA)2(GlcNAc)2(S)2 <=> N-Acetyl-D-glucosamine + (GlcA)2(GlcNAc)1(S)2  (cytosol)

16. R07817
   H2O + (GlcA)2(GlcNAc)1(S)2 <=> so4 + (GlcA)2(GlcNAc)1(S)1  (cytosol)

17. R07818
   H2O + (GlcA)2(GlcNAc)1(S)1 <=> D-Glucuronate + (GlcA)1(GlcNAc)1(S)1  (cytosol)

18. R07819
   H2O + (GlcA)1(GlcNAc)1(S)1 <=> so4 + (GlcA)1(GlcNAc)1  (cytosol)

19. R07821
   H2O + (GalNAc)2(GlcA)1(LIdoA)1(S)3 <=> so4 + (GalNAc)2(GlcA)1(LIdoA)1(S)2  (cytosol)

20. R07811
   H2O <=> (GlcA)2(GlcN)1(GlcNAc)1(LIdoA)1(S)4  (cytosol)

21. R07820
   H2O <=> (GalNAc)2(GlcA)1(LIdoA)1(S)3  (cytosol)